methylaspartate cycle in an organism or community that the file does not name
Subsystem of filtered-Reactions.tbl (DriesClose/Validation-PaRMMoSaHN), a genome-scale metabolic model of an organism or community that the file does not name. It holds 21 reactions and 8 genes.

reaction | equation | compartment | EC | gene rule | PMID
rxn00799_c0: (S)-malate hydro-lyase (fumarate-forming) | L-Malate <-> H2O + Fumarate | cytosol | 4.2.1.2 | EGBHEG_02865 or EGBHEG_15415 or EGBHEG_15620 | -
rxn08527_c0: fumarate reductase | Fumarate + Menaquinol 8 -> Succinate + Menaquinone 8 | cytosol | 1.3.5.1 | EGBHEG_17090 or EGBHEG_17095 | -
rxn09272_c0: fumarate reductase complex (i.e. FRD, involved in anaerobic respiration, repressed in aerobic respiration) | Succinate + Ubiquinone-8 -> Fumarate + Ubiquinol-8 | cytosol | 1.3.5.1 | EGBHEG_17090 or EGBHEG_17095 | -
rxn08528_c0: fumarate reductase | Fumarate + 2-Demethylmenaquinol 8 -> Succinate + 2-Demethylmenaquinone 8 | cytosol | 1.3.5.1 | EGBHEG_17090 or EGBHEG_17095 | -
rxn09417_c0: Succinic dehydrogenase | Succinate + Ubiquinone-6 -> Fumarate + Ubiquinol-6 | cytosol | 1.3.5.1 | EGBHEG_17090 or EGBHEG_17095 | -
rxn13706_c0: succinate dehydrogenase (menaquinol 7:0 proton) | Fumarate [cytosol] + mql7 [extracellular space] <-> Succinate [cytosol] + Menaquinone 7 [extracellular space] | several | 1.3.5.1 | EGBHEG_17090 or EGBHEG_17095 | -
rxn13707_c0: succinate dehydrogenase (methylmenaquinol 7: 0proton) | Fumarate [cytosol] + methymenaquinol 7 [extracellular space] -> Succinate [cytosol] + methylmenaquinone 7 [extracellular space] | several | 1.3.5.1 | EGBHEG_17090 or EGBHEG_17095 | -
rxn00973_c0: citrate hydroxymutase | Citrate <-> Isocitrate | cytosol | 4.2.1.3, 4.2.1.4 | EGBHEG_22805 or EGBHEG_23950 | -
rxn00198_c0: Isocitrate:NADP+ oxidoreductase (decarboxylating) | NADP + Isocitrate -> CO2 + 2-Oxoglutarate + NADPH | cytosol | 1.1.1.42 | EGBHEG_10395 | -
rxn01387_c0: Isocitrate:NADP+ oxidoreductase (decarboxylating) | NADP + Isocitrate <-> H+ + NADPH + Oxalosuccinate | cytosol | 1.1.1.42 | EGBHEG_10395 | -
rxn00199_c0: oxalosuccinate carboxy-lyase (2-oxoglutarate-forming) | H+ + Oxalosuccinate -> CO2 + 2-Oxoglutarate | cytosol | 1.1.1.42 | EGBHEG_10395 | -
rxn15278_c0: Isocitrate:NADP+ oxidoreductase | NADP + D-threo-Isocitric acid <-> H+ + NADPH + Oxalosuccinate | cytosol | 1.1.1.42 | EGBHEG_10395 | -
rxn15279_c0: Isocitrate:NADP+ oxidoreductase | NADP + D-erythro-Isocitric acid <-> H+ + NADPH + Oxalosuccinate | cytosol | 1.1.1.42 | EGBHEG_10395 | -
rxn01388_c0: isocitrate hydro-lyase (cis-aconitate-forming) | Isocitrate <-> H2O + cis-Aconitate | cytosol | 4.2.1.3, 4.2.1.4 | EGBHEG_22805 or EGBHEG_23950 | -
rxn00974_c0: citrate hydro-lyase (cis-aconitate-forming) | Citrate <-> H2O + cis-Aconitate | cytosol | 4.2.1.3, 4.2.1.4 | EGBHEG_22805 or EGBHEG_23950 | -
rxn15280_c0: isocitrate hydro-lyase (cis-aconitate-forming) | D-threo-Isocitric acid <-> H2O + cis-Aconitate | cytosol | 4.2.1.3, 4.2.1.4 | EGBHEG_22805 or EGBHEG_23950 | -
rxn15281_c0: isocitrate hydro-lyase (cis-aconitate-forming) | D-erythro-Isocitric acid <-> H2O + cis-Aconitate | cytosol | 4.2.1.3, 4.2.1.4 | EGBHEG_22805 or EGBHEG_23950 | -
rxn15171_c0: citrate hydroxymutase | Citrate <-> D-threo-Isocitric acid | cytosol | 4.2.1.3, 4.2.1.4 | EGBHEG_22805 or EGBHEG_23950 | -
rxn15022_c0: Isocitrate:NADP+ oxidoreductase (decarboxylating) | NADP + D-threo-Isocitric acid -> CO2 + 2-Oxoglutarate + NADPH | cytosol | 1.1.1.42 | EGBHEG_10395 | -
rxn15172_c0: citrate hydroxymutase | Citrate <-> D-erythro-Isocitric acid | cytosol | 4.2.1.3, 4.2.1.4 | EGBHEG_22805 or EGBHEG_23950 | -
rxn15023_c0: Isocitrate:NADP+ oxidoreductase (decarboxylating) | NADP + D-erythro-Isocitric acid -> CO2 + 2-Oxoglutarate + NADPH | cytosol | 1.1.1.42 | EGBHEG_10395 | -